One subsystem of Model Exported from COBRA Toolbox (duartetorreserick/Genome-scale_metabolic_reconstruction), a genome-scale metabolic model of an organism or community that the file does not name: 6 reactions and 644 genes.
The model file names no subsystems; reactions are grouped by the subsystem or pathway that their identifiers have in BiGG, VMH, KEGG or MetaCyc, so a group may be only a fragment of its pathway.

1. RXN-15561, EC 2.3.2.27
   an [E2 ubiquitin-conjugating enzyme]-S-ubiquitinyl-L-cysteine + a [protein]-L-lysine <=> H+ + an [E2 ubiquitin-conjugating enzyme]-L-cysteine + a [protein]-N6-monoubiquitinyl-L-lysine  (cytosol)
   Genes: G_PHVUL.010G052600 or G_PHVUL.010G092500 or G_PHVUL.010G083100 or G_PHVUL.010G099400 or G_PHVUL.010G134200 or G_PHVUL.010G002000 or G_PHVUL.010G101100 or G_PHVUL.010G104100 or G_PHVUL.010G124100 or G_PHVUL.010G165000 or G_PHVUL.010G019900 or G_PHVUL.010G049700 or G_PHVUL.010G111100 or G_PHVUL.010G116400 or G_PHVUL.010G122600 or G_PHVUL.010G083200 or G_PHVUL.010G100500 or G_PHVUL.010G122500 or G_PHVUL.010G088800 or G_PHVUL.010G092100 or G_PHVUL.010G113700 or G_PHVUL.010G124200 or G_PHVUL.010G029900 or G_PHVUL.010G100901 or G_PHVUL.010G124500 or G_PHVUL.010G005300 or G_PHVUL.010G041800 or G_PHVUL.010G111200 or G_PHVUL.010G119800 or G_PHVUL.010G062700 or G_PHVUL.010G105200 or G_PHVUL.010G132300 or G_PHVUL.003G087900 or G_PHVUL.003G132600 or G_PHVUL.010G129300 or G_PHVUL.003G019050 or G_PHVUL.003G022200 or G_PHVUL.003G150700 or G_PHVUL.003G277700 or G_PHVUL.003G107100 or G_PHVUL.003G198400 or G_PHVUL.003G199700 or G_PHVUL.003G204300 or G_PHVUL.003G211600 or G_PHVUL.003G242600 or G_PHVUL.003G284600 or G_PHVUL.003G047600 or G_PHVUL.003G048200 or G_PHVUL.003G276800 or G_PHVUL.003G084700 or G_PHVUL.003G098100 or G_PHVUL.003G188700 or G_PHVUL.003G123200 or G_PHVUL.003G174300 or G_PHVUL.003G227200 or G_PHVUL.003G263100 or G_PHVUL.003G006700 or G_PHVUL.003G229800 or G_PHVUL.003G242700 or G_PHVUL.003G008600 or G_PHVUL.003G053400 or G_PHVUL.003G138252 or G_PHVUL.003G019100 or G_PHVUL.003G167400 or G_PHVUL.003G242800 or G_PHVUL.003G267100 or G_PHVUL.003G284300 or G_PHVUL.003G058700 or G_PHVUL.003G222100 or G_PHVUL.003G254600 or G_PHVUL.003G125900 or G_PHVUL.003G271400 or G_PHVUL.003G088000 or G_PHVUL.003G134500 or G_PHVUL.003G286100 or G_PHVUL.003G115200 or G_PHVUL.003G181600 or G_PHVUL.003G198200 or G_PHVUL.003G160700 or G_PHVUL.003G094000 or G_PHVUL.003G194400 or G_PHVUL.003G150800 or G_PHVUL.003G082200 or G_PHVUL.003G208101 or G_PHVUL.003G233800 or G_PHVUL.003G101500 or G_PHVUL.003G150900 or G_PHVUL.003G196200 or G_PHVUL.003G039100 or G_PHVUL.003G221275 or G_PHVUL.003G034000 or G_PHVUL.003G171400 or G_PHVUL.003G199200 or G_PHVUL.L000154 or G_PHVUL.009G088200 or G_PHVUL.009G140100 or G_PHVUL.009G052500 or G_PHVUL.009G211500 or G_PHVUL.009G079300 or G_PHVUL.009G148200 or G_PHVUL.009G155300 or G_PHVUL.009G171800 or G_PHVUL.009G048000 or G_PHVUL.009G054000 or G_PHVUL.009G066000 or G_PHVUL.009G071200 or G_PHVUL.009G119200 or G_PHVUL.009G261300 or G_PHVUL.009G019300 or G_PHVUL.009G101200 or G_PHVUL.009G185000 or G_PHVUL.009G012400 or G_PHVUL.009G041900 or G_PHVUL.009G191900 or G_PHVUL.009G228900 or G_PHVUL.009G102500 or G_PHVUL.009G187100 or G_PHVUL.009G017600 or G_PHVUL.009G244700 or G_PHVUL.009G107700 or G_PHVUL.009G109000 or G_PHVUL.009G043900 or G_PHVUL.009G147700 or G_PHVUL.009G181600 or G_PHVUL.009G073300 or G_PHVUL.009G092300 or G_PHVUL.009G069600 or G_PHVUL.009G146050 or G_PHVUL.009G209800 or G_PHVUL.009G250400 or G_PHVUL.009G179700 or G_PHVUL.009G261400 or G_PHVUL.009G123100 or G_PHVUL.009G125700 or G_PHVUL.009G033900 or G_PHVUL.009G179400 or G_PHVUL.009G223100 or G_PHVUL.009G223300 or G_PHVUL.009G007400 or G_PHVUL.009G055700 or G_PHVUL.009G095100 or G_PHVUL.009G099000 or G_PHVUL.009G143000 or G_PHVUL.009G144600 or G_PHVUL.005G001800 or G_PHVUL.009G156600 or G_PHVUL.009G163700 or G_PHVUL.009G242500 or G_PHVUL.L001610 or G_PHVUL.005G115700 or G_PHVUL.005G119200 or G_PHVUL.005G152000 or G_PHVUL.005G028401 or G_PHVUL.005G031100 or G_PHVUL.005G117400 or G_PHVUL.005G119100 or G_PHVUL.005G128000 or G_PHVUL.005G016850 or G_PHVUL.005G024400 or G_PHVUL.005G020000 or G_PHVUL.005G068800 or G_PHVUL.005G076901 or G_PHVUL.005G104200 or G_PHVUL.005G135900 or G_PHVUL.005G181500 or G_PHVUL.005G183500 or G_PHVUL.005G028300 or G_PHVUL.005G042300 or G_PHVUL.005G097500 or G_PHVUL.005G102100 or G_PHVUL.005G016000 or G_PHVUL.005G027400 or G_PHVUL.005G040100 or G_PHVUL.005G071800 or G_PHVUL.005G010100 or G_PHVUL.005G027766 or G_PHVUL.005G185701 or G_PHVUL.005G028032 or G_PHVUL.005G172800 or G_PHVUL.005G008900 or G_PHVUL.005G057600 or G_PHVUL.005G065200 or G_PHVUL.005G114500 or G_PHVUL.005G129700 or G_PHVUL.005G137000 or G_PHVUL.005G019900 or G_PHVUL.005G046500 or G_PHVUL.005G069050 or G_PHVUL.005G156500 or G_PHVUL.005G010300 or G_PHVUL.005G025800 or G_PHVUL.005G101600 or G_PHVUL.005G185000 or G_PHVUL.005G025000 or G_PHVUL.005G029400 or G_PHVUL.005G070700 or G_PHVUL.005G133650 or G_PHVUL.L001629 or G_PHVUL.011G114400 or G_PHVUL.011G119730 or G_PHVUL.011G062500 or G_PHVUL.011G064400 or G_PHVUL.011G081250 or G_PHVUL.011G149000 or G_PHVUL.011G171800 or G_PHVUL.011G178300 or G_PHVUL.011G001400 or G_PHVUL.011G058800 or G_PHVUL.011G099400 or G_PHVUL.011G115900 or G_PHVUL.011G153200 or G_PHVUL.011G169222 or G_PHVUL.011G036000 or G_PHVUL.011G125700 or G_PHVUL.011G158000 or G_PHVUL.011G078700 or G_PHVUL.011G118000 or G_PHVUL.011G168900 or G_PHVUL.011G032000 or G_PHVUL.011G048200 or G_PHVUL.011G062400 or G_PHVUL.011G098100 or G_PHVUL.011G157800 or G_PHVUL.011G170500 or G_PHVUL.011G170700 or G_PHVUL.011G171300 or G_PHVUL.011G178250 or G_PHVUL.011G126500 or G_PHVUL.011G170400 or G_PHVUL.011G178200 or G_PHVUL.011G110100 or G_PHVUL.011G171100 or G_PHVUL.011G171522 or G_PHVUL.011G072300 or G_PHVUL.011G099300 or G_PHVUL.011G115800 or G_PHVUL.011G129900 or G_PHVUL.011G171000 or G_PHVUL.011G171322 or G_PHVUL.011G179600 or G_PHVUL.011G055500 or G_PHVUL.011G064700 or G_PHVUL.011G087200 or G_PHVUL.011G032200 or G_PHVUL.011G071200 or G_PHVUL.011G170800 or G_PHVUL.011G207900 or G_PHVUL.011G215400 or G_PHVUL.011G064600 or G_PHVUL.011G067550 or G_PHVUL.011G174600 or G_PHVUL.011G179500 or G_PHVUL.011G087100 or G_PHVUL.011G168700 or G_PHVUL.011G170600 or G_PHVUL.011G179700 or G_PHVUL.011G213300 or G_PHVUL.011G087400 or G_PHVUL.011G105100 or G_PHVUL.011G171700 or G_PHVUL.011G178500 or G_PHVUL.011G049300 or G_PHVUL.011G087300 or G_PHVUL.L001603 or G_PHVUL.L001837 or G_PHVUL.008G099300 or G_PHVUL.008G125500 or G_PHVUL.008G180900 or G_PHVUL.008G027500 or G_PHVUL.008G057200 or G_PHVUL.008G060600 or G_PHVUL.008G073000 or G_PHVUL.008G105675 or G_PHVUL.008G128900 or G_PHVUL.008G148200 or G_PHVUL.008G009800 or G_PHVUL.008G060300 or G_PHVUL.008G111100 or G_PHVUL.008G165100 or G_PHVUL.008G186300 or G_PHVUL.008G238500 or G_PHVUL.008G290800 or G_PHVUL.008G191900 or G_PHVUL.008G259300 or G_PHVUL.008G134500 or G_PHVUL.008G190100 or G_PHVUL.008G250900 or G_PHVUL.008G108800 or G_PHVUL.008G112400 or G_PHVUL.008G152400 or G_PHVUL.008G266700 or G_PHVUL.008G078900 or G_PHVUL.008G104900 or G_PHVUL.008G118600 or G_PHVUL.008G177600 or G_PHVUL.008G249400 or G_PHVUL.008G106950 or G_PHVUL.008G214800 or G_PHVUL.008G204700 or G_PHVUL.008G289300 or G_PHVUL.008G059800 or G_PHVUL.008G078700 or G_PHVUL.008G134400 or G_PHVUL.008G177800 or G_PHVUL.008G099700 or G_PHVUL.008G103400 or G_PHVUL.008G128400 or G_PHVUL.008G158200 or G_PHVUL.008G002200 or G_PHVUL.008G083200 or G_PHVUL.008G214400 or G_PHVUL.008G227700 or G_PHVUL.008G071700 or G_PHVUL.008G070500 or G_PHVUL.008G222100 or G_PHVUL.008G057100 or G_PHVUL.008G036100 or G_PHVUL.008G222500 or G_PHVUL.008G234200 or G_PHVUL.008G062200 or G_PHVUL.008G141100 or G_PHVUL.008G185000 or G_PHVUL.008G189800 or G_PHVUL.008G026500 or G_PHVUL.008G177400 or G_PHVUL.004G094900 or G_PHVUL.004G098600 or G_PHVUL.004G022800 or G_PHVUL.004G156022 or G_PHVUL.004G033100 or G_PHVUL.004G139600 or G_PHVUL.004G169200 or G_PHVUL.004G018400 or G_PHVUL.004G061800 or G_PHVUL.004G006400 or G_PHVUL.004G056800 or G_PHVUL.004G078500 or G_PHVUL.004G045600 or G_PHVUL.004G118100 or G_PHVUL.004G147500 or G_PHVUL.004G118200 or G_PHVUL.004G017700 or G_PHVUL.004G032600 or G_PHVUL.004G153501 or G_PHVUL.004G177800 or G_PHVUL.004G119800 or G_PHVUL.004G033200 or G_PHVUL.007G137500 or G_PHVUL.007G169100 or G_PHVUL.L001602 or G_PHVUL.L001702 or G_PHVUL.L001802 or G_PHVUL.L001902 or G_PHVUL.L002002 or G_PHVUL.L002102 or G_PHVUL.L002202 or G_PHVUL.L002302 or G_PHVUL.L002402 or G_PHVUL.007G270500 or G_PHVUL.007G015800 or G_PHVUL.007G168300 or G_PHVUL.007G192300 or G_PHVUL.007G098000 or G_PHVUL.007G267800 or G_PHVUL.007G098100 or G_PHVUL.007G098700 or G_PHVUL.007G128200 or G_PHVUL.007G072300 or G_PHVUL.007G097800 or G_PHVUL.007G266900 or G_PHVUL.007G272200 or G_PHVUL.007G151800 or G_PHVUL.007G236500 or G_PHVUL.007G272700 or G_PHVUL.007G267700 or G_PHVUL.007G095950 or G_PHVUL.007G143600 or G_PHVUL.007G187800 or G_PHVUL.007G265800 or G_PHVUL.007G012000 or G_PHVUL.007G145500 or G_PHVUL.007G181000 or G_PHVUL.007G181800 or G_PHVUL.007G194100 or G_PHVUL.007G221300 or G_PHVUL.007G115800 or G_PHVUL.007G221700 or G_PHVUL.007G104700 or G_PHVUL.007G137600 or G_PHVUL.007G012900 or G_PHVUL.007G097700 or G_PHVUL.007G097900 or G_PHVUL.007G136300 or G_PHVUL.007G161400 or G_PHVUL.007G036000 or G_PHVUL.007G097600 or G_PHVUL.007G177500 or G_PHVUL.007G220900 or G_PHVUL.007G061000 or G_PHVUL.007G105332 or G_PHVUL.007G033500 or G_PHVUL.007G268400 or G_PHVUL.007G014100 or G_PHVUL.007G042900 or G_PHVUL.007G067600 or G_PHVUL.007G243900 or G_PHVUL.001G163300 or G_PHVUL.007G015200 or G_PHVUL.007G197300 or G_PHVUL.007G205800 or G_PHVUL.001G072100 or G_PHVUL.001G212400 or G_PHVUL.001G255900 or G_PHVUL.001G055600 or G_PHVUL.001G160000 or G_PHVUL.001G196000 or G_PHVUL.001G198000 or G_PHVUL.001G249600 or G_PHVUL.001G043900 or G_PHVUL.001G059300 or G_PHVUL.001G180000 or G_PHVUL.001G233500 or G_PHVUL.001G216400 or G_PHVUL.001G244600 or G_PHVUL.001G255200 or G_PHVUL.001G027300 or G_PHVUL.001G056800 or G_PHVUL.001G176700 or G_PHVUL.001G050700 or G_PHVUL.001G260300 or G_PHVUL.001G013800 or G_PHVUL.001G120300 or G_PHVUL.001G231600 or G_PHVUL.001G176000 or G_PHVUL.001G199100 or G_PHVUL.001G073600 or G_PHVUL.001G143400 or G_PHVUL.001G157400 or G_PHVUL.001G206800 or G_PHVUL.001G023100 or G_PHVUL.001G228500 or G_PHVUL.001G257800 or G_PHVUL.001G003400 or G_PHVUL.001G023300 or G_PHVUL.001G045900 or G_PHVUL.001G045100 or G_PHVUL.001G116400 or G_PHVUL.001G060600 or G_PHVUL.001G208400 or G_PHVUL.001G233700 or G_PHVUL.001G254300 or G_PHVUL.001G249400 or G_PHVUL.001G197000 or G_PHVUL.001G257900 or G_PHVUL.001G254600 or G_PHVUL.006G017700 or G_PHVUL.006G043600 or G_PHVUL.006G066200 or G_PHVUL.L001674 or G_PHVUL.006G136600 or G_PHVUL.006G157200 or G_PHVUL.006G185900 or G_PHVUL.006G019600 or G_PHVUL.006G019700 or G_PHVUL.006G167200 or G_PHVUL.006G176600 or G_PHVUL.006G208700 or G_PHVUL.006G002500 or G_PHVUL.006G162000 or G_PHVUL.006G213500 or G_PHVUL.006G018000 or G_PHVUL.006G107800 or G_PHVUL.006G005100 or G_PHVUL.006G067600 or G_PHVUL.006G070100 or G_PHVUL.006G142100 or G_PHVUL.006G017800 or G_PHVUL.006G017900 or G_PHVUL.006G035700 or G_PHVUL.006G158500 or G_PHVUL.006G171900 or G_PHVUL.006G059224 or G_PHVUL.006G131900 or G_PHVUL.006G134900 or G_PHVUL.006G153600 or G_PHVUL.006G178800 or G_PHVUL.006G193700 or G_PHVUL.006G045000 or G_PHVUL.006G076000 or G_PHVUL.006G053700 or G_PHVUL.006G068700 or G_PHVUL.006G070000 or G_PHVUL.006G112600 or G_PHVUL.006G132000 or G_PHVUL.006G160100 or G_PHVUL.006G189200 or G_PHVUL.006G153500 or G_PHVUL.006G189400 or G_PHVUL.006G145000 or G_PHVUL.006G187200 or G_PHVUL.006G089200 or G_PHVUL.006G093800 or G_PHVUL.006G157100 or G_PHVUL.006G113500 or G_PHVUL.006G203900 or G_PHVUL.006G000700 or G_PHVUL.006G043800 or G_PHVUL.006G151600 or G_PHVUL.006G165300 or G_PHVUL.002G010800 or G_PHVUL.002G046400 or G_PHVUL.002G070200 or G_PHVUL.002G099600 or G_PHVUL.002G146600 or G_PHVUL.002G056400 or G_PHVUL.002G299600 or G_PHVUL.002G224601 or G_PHVUL.002G258600 or G_PHVUL.002G325200 or G_PHVUL.002G092600 or G_PHVUL.002G228600 or G_PHVUL.002G269500 or G_PHVUL.002G279100 or G_PHVUL.002G331800 or G_PHVUL.002G072000 or G_PHVUL.002G175000 or G_PHVUL.002G162800 or G_PHVUL.002G085200 or G_PHVUL.002G039400 or G_PHVUL.002G201000 or G_PHVUL.002G263200 or G_PHVUL.002G114900 or G_PHVUL.002G140300 or G_PHVUL.002G140850 or G_PHVUL.002G230550 or G_PHVUL.002G031400 or G_PHVUL.002G140200 or G_PHVUL.002G177300 or G_PHVUL.002G263000 or G_PHVUL.002G118000 or G_PHVUL.002G321300 or G_PHVUL.002G084300 or G_PHVUL.002G138550 or G_PHVUL.002G211600 or G_PHVUL.002G296004 or G_PHVUL.002G123800 or G_PHVUL.002G155000 or G_PHVUL.002G302700 or G_PHVUL.002G272400 or G_PHVUL.002G300500 or G_PHVUL.002G241800 or G_PHVUL.002G260500 or G_PHVUL.002G309300 or G_PHVUL.002G006400 or G_PHVUL.002G026100 or G_PHVUL.002G227800 or G_PHVUL.002G311800 or G_PHVUL.002G072700 or G_PHVUL.002G138700 or G_PHVUL.002G270300 or G_PHVUL.002G291800 or G_PHVUL.002G219800 or G_PHVUL.002G317800 or G_PHVUL.002G273900 or G_PHVUL.002G105800 or G_PHVUL.002G291400 or G_PHVUL.002G002700 or G_PHVUL.002G105100 or G_PHVUL.002G158800 or G_PHVUL.002G298300 or G_PHVUL.002G056100 or G_PHVUL.002G170900 or G_PHVUL.002G189200 or G_PHVUL.L001616 or G_PHVUL.L001620 or G_PHVUL.L004743 or G_PHVUL.L005143 or G_PHVUL.L007643 or G_PHVUL.L009743

2. RXN-15560, EC 2.3.2.26
   a [protein]-L-lysine + a [HECT-type E3 ubiquitin transferase]-S-ubiquitinyl-L-cysteine <=> H+ + a [protein]-N6-monoubiquitinyl-L-lysine + a [HECT-type E3 ubiquitin transferase]-L-cysteine  (cytosol)
   Genes: G_PHVUL.010G047100 or G_PHVUL.003G084200 or G_PHVUL.003G118500 or G_PHVUL.009G119700 or G_PHVUL.009G034900 or G_PHVUL.011G035200 or G_PHVUL.008G183200 or G_PHVUL.004G009400 or G_PHVUL.004G005500 or G_PHVUL.007G163400 or G_PHVUL.007G163300 or G_PHVUL.001G184300 or G_PHVUL.006G142800 or G_PHVUL.006G120900 or G_PHVUL.002G253200 or G_PHVUL.002G189700 or G_PHVUL.002G253100

3. RXN-15559, EC 2.3.2.26
   an [E2 ubiquitin-conjugating enzyme]-S-ubiquitinyl-L-cysteine + a [HECT-type E3 ubiquitin transferase]-L-cysteine <=> an [E2 ubiquitin-conjugating enzyme]-L-cysteine + a [HECT-type E3 ubiquitin transferase]-S-ubiquitinyl-L-cysteine  (cytosol)
   Genes: G_PHVUL.010G047100 or G_PHVUL.003G084200 or G_PHVUL.003G118500 or G_PHVUL.009G119700 or G_PHVUL.009G034900 or G_PHVUL.011G035200 or G_PHVUL.008G183200 or G_PHVUL.004G009400 or G_PHVUL.004G005500 or G_PHVUL.007G163400 or G_PHVUL.007G163300 or G_PHVUL.001G184300 or G_PHVUL.006G142800 or G_PHVUL.006G120900 or G_PHVUL.002G253200 or G_PHVUL.002G189700 or G_PHVUL.002G253100

4. RXN-15556, EC 2.3.2.23
   an [E2 ubiquitin-conjugating enzyme]-L-cysteine + an [E1 ubiquitin-activating enzyme]-S-ubiquitinyl-L-cysteine <=> an [E2 ubiquitin-conjugating enzyme]-S-ubiquitinyl-L-cysteine + an [E1 ubiquitin-activating enzyme]-L-cysteine  (cytosol)
   Genes: G_PHVUL.010G100200 or G_PHVUL.010G122800 or G_PHVUL.003G241600 or G_PHVUL.003G068500 or G_PHVUL.003G113800 or G_PHVUL.003G091500 or G_PHVUL.003G198300 or G_PHVUL.003G273300 or G_PHVUL.003G191900 or G_PHVUL.009G163400 or G_PHVUL.009G136900 or G_PHVUL.009G107200 or G_PHVUL.005G066900 or G_PHVUL.011G023800 or G_PHVUL.011G160100 or G_PHVUL.011G035500 or G_PHVUL.011G065400 or G_PHVUL.008G258500 or G_PHVUL.008G060900 or G_PHVUL.008G080800 or G_PHVUL.008G159300 or G_PHVUL.004G120300 or G_PHVUL.007G243500 or G_PHVUL.007G093700 or G_PHVUL.001G102600 or G_PHVUL.006G072200 or G_PHVUL.006G072111 or G_PHVUL.006G110100 or G_PHVUL.006G072122 or G_PHVUL.006G117400 or G_PHVUL.002G016300 or G_PHVUL.002G112300 or G_PHVUL.002G236000 or G_PHVUL.002G089400 or G_PHVUL.002G291200 or G_PHVUL.L004343

5. RXN-16314, EC 2.3.2.24
   an [(E3-independent) E2 ubiquitin-conjugating enzyme]-L-cysteine + an [E1 ubiquitin-activating enzyme]-S-ubiquitinyl-L-cysteine <=> an [(E3-independent) E2 ubiquitin-conjugating enzyme]-S-ubiquitinyl-L-cysteine + an [E1 ubiquitin-activating enzyme]-L-cysteine  (cytosol)
   Genes: G_PHVUL.003G115400 or G_PHVUL.003G115300 or G_PHVUL.003G020400 or G_PHVUL.005G072300 or G_PHVUL.011G157600 or G_PHVUL.007G270100 or G_PHVUL.007G018800 or G_PHVUL.001G193800 or G_PHVUL.006G185400 or G_PHVUL.002G320000 or G_PHVUL.002G233800 or G_PHVUL.002G183500

6. RXN-16313, EC 2.3.2.24
   a [protein]-L-lysine + an [(E3-independent) E2 ubiquitin-conjugating enzyme]-S-ubiquitinyl-L-cysteine <=> H+ + a [protein]-N6-monoubiquitinyl-L-lysine + an [(E3-independent) E2 ubiquitin-conjugating enzyme]-L-cysteine  (cytosol)
   Genes: G_PHVUL.003G115400 or G_PHVUL.003G115300 or G_PHVUL.003G020400 or G_PHVUL.005G072300 or G_PHVUL.011G157600 or G_PHVUL.007G270100 or G_PHVUL.007G018800 or G_PHVUL.001G193800 or G_PHVUL.006G185400 or G_PHVUL.002G320000 or G_PHVUL.002G233800 or G_PHVUL.002G183500

Subsystem: protein ubiquitination